One subsystem of AGORA2 Lachnoclostridium nov ERR171273, a genome-scale metabolic model of Lachnoclostridium nov ERR171273, version 2.01: 3 reactions and 3 genes.
Reactions are grouped by the subsystem they have in other AGORA2 strains.

1. Coproporphyrinogen Oxidase (O2 Required), EC 1.3.3.3
   Coproporphyrinogen III + 2 H+ + O2 -> 2 CO2 + 2 H2O + Protoporphyrinogen IX  (cytoplasm)
   Genes: ERR171273.contigs.RAST.CDS.1452

2. Porphobilinogen Synthase, EC 4.2.1.24
   2 5-Amino-4-oxopentanoate -> 2 H2O + H+ + Porphobilinogen  (cytoplasm)
   Genes: ERR171273.contigs.RAST.CDS.947

3. Hydroxymethylbilane Synthase, EC 2.5.1.61, 4.3.1.8
   H2O + 4 Porphobilinogen -> Hydroxymethylbilane + 4 Ammonium  (cytoplasm)
   Genes: ERR171273.contigs.RAST.CDS.948

Subsystem: Heme synthesis